Retinol metabolism in Kineococcus radiotolerans (strain ATCC BAA-149 / DSM 14245 / SRS30216)
Subsystem of Path2Models BMID000000140563, a genome-scale metabolic model of Kineococcus radiotolerans (strain ATCC BAA-149 / DSM 14245 / SRS30216). It holds 3 reactions and 5 genes.
The model assigns no subsystems; reactions are grouped by the KEGG pathway of their KEGG reaction, so a group may be only a fragment of its pathway. Arrows are two-way because the pipeline did not curate directions.

1. retinol:NAD+ oxidoreductase (MNXR4592_i), EC 1.1.1.1, 1.1.1.105
   H(+) + NADH(2-) + retinal <-> all-trans-retinol + NAD(+)  (intracellular)
   Genes: Krad_2224 or Krad_2470 or Krad_2496 or Krad_4297

2. retinol: NADP+ oxidoreductase (MNXR4593_i), EC 1.1.1.-, 1.1.1.105, 1.1.1.300
   H(+) + retinal + NADPH <-> all-trans-retinol + NADP(+)  (intracellular)
   Genes: Krad_2224 or Krad_2470 or Krad_2496 or Krad_4297

3. retinyl-palmitate palmitohydrolase (MNXR6164_i), EC 3.1.1.-, 3.1.1.1, 3.1.1.13, 3.1.1.21, 3.1.1.3, 3.1.1.64
   H2O + all-trans-retinyl palmitate <-> H(+) + palmitate + all-trans-retinol  (intracellular)
   Genes: MetaCyc_GI4N_685_MONOMER

Genes: Krad_2224, Krad_2470, Krad_2496, Krad_4297, MetaCyc_GI4N_685_MONOMER